Cardiolipin Biosynthesis CL(i-14:0/i-16:0/a-13:0/i-20:0)[rac] (PW603608)

Organism: Bos taurus
Category: Metabolic
Propagated by homology from PW464005

Summary
Cardiolipin (CL) is an important component of the inner mitochondrial membrane where it constitutes about 20% of the total lipid composition. It is essential for the optimal function of numerous enzymes that are involved in mitochondrial energy metabolism (Wikipedia). Cardiolipin biosynthesis occurs mainly in the mitochondria, but there also exists an alternative synthesis route for CDP-diacylglycerol that takes place in the endoplasmic reticulum. This second route may supplement this pathway. All membrane-localized enzymes are coloured dark green in the image. First, dihydroxyacetone phosphate (or glycerone phosphate) from glycolysis is used by the cytosolic enzyme glycerol-3-phosphate dehydrogenase [NAD(+)] to synthesize sn-glycerol 3-phosphate. Second, the mitochondrial outer membrane enzyme glycerol-3-phosphate acyltransferase esterifies an acyl-group to the sn-1 position of sn-glycerol 3-phosphate to form 1-acyl-sn-glycerol 3-phosphate (lysophosphatidic acid or LPA). Third, the enzyme 1-acyl-sn-glycerol-3-phosphate acyltransferase converts LPA into phosphatidic acid (PA or 1,2-diacyl-sn-glycerol 3-phosphate) by esterifying an acyl-group to the sn-2 position of the glycerol backbone. PA is then transferred to the inner mitochondrial membrane to continue cardiolipin synthesis. Fourth, magnesium-dependent phosphatidate cytidylyltransferase catalyzes the conversion of PA into CDP-diacylglycerol. Fifth, CDP-diacylglycerol--glycerol-3-phosphate 3-phosphatidyltransferase synthesizes phosphatidylglycerophosphate (PGP). Sixth, phosphatidylglycerophosphatase and protein-tyrosine phosphatase dephosphorylates PGP to form phosphatidylglycerol (PG). Last, cardiolipin synthase catalyzes the synthesis of cardiolipin by transferring a phosphatidyl group from a second CDP-diacylglycerol to PG. It requires a divalent metal cation cofactor.

Proteins
Glycerol-3-phosphate dehydrogenase [NAD(+)], cytoplasmic (GPD1, Q5EA88); Glycerol-3-phosphate dehydrogenase [NAD(+)], cytoplasmic (GPD1, Q2HJE6); Phosphatidate cytidylyltransferase 2 (CDS2, A0JNC1); CDP-diacylglycerol--glycerol-3-phosphate 3-phosphatidyltransferase, mitochondrial (PGS1, Q2KJ28); Glycerol-3-phosphate acyltransferase; 1-Acyl-sn-glycerol-3-phosphate acyltransferase epsilon; Phosphatidylglycerophosphatase and protein-tyrosine phosphatase 1; Cardiolipin synthase

Genes in the diagram
GPAM, AGPAT4, PTPMT1, CRLS1

Metabolites
CDP-DG(a-13:0/i-20:0); CDP-DG(i-14:0/i-16:0); Coenzyme A; Cytidine monophosphate; Cytidine triphosphate; Dihydroxyacetone phosphate; Glycerol 3-phosphate; Hydrogen Ion; Isohexadecanoyl-CoA; Isotetradecanoyl-CoA; LysoPA(i-14:0/0:0); NAD; NADH; PA(i-14:0/i-16:0); PG(16:0/16:0); PGP(i-14:0/i-16:0); Phosphate; Pyrophosphate; Water

Reactions among these elements
1. Dihydroxyacetone phosphate + NADH => Glycerol 3-phosphate + NAD; catalysed by Glycerol-3-phosphate dehydrogenase [NAD(+)], cytoplasmic (GPD1)
2. Isotetradecanoyl-CoA + Glycerol 3-phosphate => Coenzyme A + LysoPA(i-14:0/0:0); catalysed by Glycerol-3-phosphate acyltransferase
3. LysoPA(i-14:0/0:0) + Isohexadecanoyl-CoA => PA(i-14:0/i-16:0) + Coenzyme A; catalysed by 1-Acyl-sn-glycerol-3-phosphate acyltransferase epsilon
4. Cytidine triphosphate + PA(i-14:0/i-16:0) => Pyrophosphate + CDP-DG(i-14:0/i-16:0); catalysed by Phosphatidate cytidylyltransferase 2
5. CDP-DG(i-14:0/i-16:0) + Glycerol 3-phosphate => PGP(i-14:0/i-16:0) + Cytidine monophosphate; catalysed by CDP-diacylglycerol--glycerol-3-phosphate 3-phosphatidyltransferase, mitochondrial